One subsystem of Path2Models BMID000000141422, a genome-scale metabolic model of Acidovorax ebreus (strain TPSY): 11 reactions and 13 genes.
The model assigns no subsystems; reactions are grouped by the KEGG pathway of their KEGG reaction, so a group may be only a fragment of its pathway. Arrows are two-way because the pipeline did not curate directions.

1. glycine oxidase, EC 1.4.3.19
   2-iminoacetate <=> glycine  (intracellular)
   Genes: Dtpsy_1936
   KEGG R07463

2. L-cysteine:[ThiI] sulfurtransferase, EC 2.8.1.7
   L-cysteine zwitterion + [Enzyme]-cysteine <=> L-alanine zwitterion + [Enzyme]-S-sulfanylcysteine  (intracellular)
   Genes: Dtpsy_1638 or Dtpsy_2340
   KEGG R07460

3. ATP:4-amino-2-methyl-5-phosphomethylpyrimidine phosphotransferase, EC 2.7.4.7
   2-Methyl-4-amino-5-hydroxymethylpyrimidine diphosphate + ADP <=> ATP + 4-amino-2-methyl-5-phosphonatomethylpyrimidine(2-)  (intracellular)
   Genes: Dtpsy_1935 or Dtpsy_2903 or MetaCyc_GHOO_1967_MONOMER
   KEGG R04509

4. ATP:4-amino-5-hydroxymethyl-2-methylpyrimidine 5-phosphotransferase, EC 2.7.1.49
   H(+) + ADP + 4-amino-2-methyl-5-phosphonatomethylpyrimidine(2-) <=> ATP + 4-amino-5-hydroxymethyl-2-methylpyrimidine  (intracellular)
   Genes: Dtpsy_1935 or Dtpsy_2903 or MetaCyc_GHOO_1967_MONOMER
   KEGG R03471

5. R03472
   4-amino-5-hydroxymethyl-2-methylpyrimidine <=> 5-amino-1-(5-phosphonato-D-ribosyl)imidazol-3-ium  (intracellular)
   Genes: Dtpsy_2971
   KEGG R03472

6. 2-methyl-4-amino-5-hydroxymethylpyrimidine-diphosphate:4-methyl-5-(2-phosphoethyl)-thiazole 2-methyl-4-aminopyridine-5-methenyltransferase, EC 2.5.1.3
   H(+) + 2-Methyl-4-amino-5-hydroxymethylpyrimidine diphosphate + 4-methyl-5-(2-phosphonatooxyethyl)thiazole(2-) <=> diphosphate(3-) + thiamine(1+) monophosphate(2-)  (intracellular)
   Genes: Dtpsy_1939 or MetaCyc_GHOO_1971_MONOMER
   KEGG R03223

7. ATP:thiamin-phosphate phosphotransferase, EC 2.7.4.16
   ATP + thiamine(1+) monophosphate(2-) <=> ADP + Thiamine diphosphate  (intracellular)
   Genes: Dtpsy_0345 or MetaCyc_GHOO_346_MONOMER
   KEGG R00617

8. Thiamin diphosphate phosphohydrolase, EC 3.6.1.15
   H2O + Thiamine diphosphate <=> H(+) + thiamine(1+) monophosphate(2-) + phosphate  (intracellular)
   Genes: Dtpsy_0345
   KEGG R00615

9. 1-Deoxy-D-xylulose-5-phosphate pyruvate-lyase (carboxylating), EC 2.2.1.7
   H(+) + pyruvate + D-glyceraldehyde 3-phosphate <=> CO(2) + 1-deoxy-D-xylulose 5-phosphate(2-)  (intracellular)
   Genes: Dtpsy_0956 or MetaCyc_GHOO_964_MONOMER
   KEGG R05636

10. ATP:4-methyl-5-(2-hydroxyethyl)-thiazole 2-phosphotransferase, EC 2.7.1.50
   H(+) + ADP + 4-methyl-5-(2-phosphonatooxyethyl)thiazole(2-) <=> ATP + 5-(2-hydroxyethyl)-4-methylthiazole  (intracellular)
   KEGG R04448

11. 2-(2-carboxy-4-methylthiazol-5-yl)ethyl phosphate isomerase, EC 5.3.99.10
   2-(2-carboxy-4-methylthiazol-5-yl)ethyl phosphate <=> (R,Z)- 2-(2-carboxy-4-methylthiazol-5(2H)-ylidene)ethyl phosphate  (intracellular)
   KEGG R09977

Subsystem: Thiamine metabolism